"Arginine and Proline Metabolism" in an organism or community that the file does not name
Subsystem of iPfu, Genome-scale metabolic model of Pyrococcus furiosus Strain DSM 3638 (zhanglab/GEM-iPfu), a genome-scale metabolic model of an organism or community that the file does not name. It holds 3 reactions and 3 genes.

1. Ornithine carbamoyltransferase (OrnCT) (R01398), EC 2.1.3.3
   L-Ornithine (Orn) + Carbamoyl phosphate (Cbp) <=> Phosphate + L-Citrulline (Clt)  (cytosol)
   Genes: PF0594
   Evidence: PMID 18702616

2. L-Arginine:tRNA(Arg) ligase (AMP-forming) (R03646), EC 6.1.1.19
   ATP + L-Arginine (Arg-L) + tRNA(Arg) <=> Diphosphate + AMP + L-Arginyl-tRNA(Arg)  (cytosol)
   Genes: PF1380

3. L-proline:tRNA(Pro) ligase (AMP-forming) (R03661), EC 6.1.1.15
   ATP + L-Proline (Pro-L) + tRNA(Pro) <=> Diphosphate + AMP + L-Prolyl-tRNA(Pro)  (cytosol)
   Genes: PF1293